# Nucleotide metabolism - Mycobacterium canettii CIPT 140060008
KEGG pathway mcq01232
Organism: Mycobacterium canettii CIPT 140060008 (Prokaryotes > Bacteria > Actinomycetota > Mycobacterium)
Projected from a reference pathway through KEGG orthologs, so not all of it need apply to this organism.
Class: Pathway map

## Deoxyribonucleotide biosynthesis, ADP/GDP/CDP/UDP => dATP/dGTP/dCTP/dUTP (module M00053, complete in this genome)
Step 1: ADP => dADP. dADP + Thioredoxin disulfide + H2O <=> Thioredoxin + ADP (R02017, EC 1.17.4.1). Catalysed by ribonucleoside-diphosphate reductase alpha chain: nrdE (BN44_60562); ribonucleoside-diphosphate reductase beta chain: nrdB (BN44_10268), nrdF (BN44_40262), nrdF (BN44_60559).
Step 2: dADP <=> dATP. ATP + dADP <=> ADP + dATP (R01137, EC 2.7.4.6). Catalysed by nucleoside-diphosphate kinase: ndkA (BN44_50428).
Step 3: New starting compound: GDP => dGDP. dGDP + Thioredoxin disulfide + H2O <=> GDP + Thioredoxin (R02019, EC 1.17.4.1). Catalysed by ribonucleoside-diphosphate reductase alpha chain: nrdE; ribonucleoside-diphosphate reductase beta chain: nrdB, nrdF.
Step 4: dGDP <=> dGTP. ATP + dGDP <=> ADP + dGTP (R01857, EC 2.7.4.6). Catalysed by nucleoside-diphosphate kinase: ndkA.
Step 5: New starting compound: CDP => dCDP. dCDP + Thioredoxin disulfide + H2O <=> Thioredoxin + CDP (R02024, EC 1.17.4.1). Catalysed by ribonucleoside-diphosphate reductase alpha chain: nrdE; ribonucleoside-diphosphate reductase beta chain: nrdB, nrdF.
Step 6: dCDP <=> dCTP. ATP + dCDP <=> ADP + dCTP (R02326, EC 2.7.4.6). Catalysed by nucleoside-diphosphate kinase: ndkA.
Step 7: New starting compound: UDP <=> dUDP. dUDP + Thioredoxin disulfide + H2O <=> Thioredoxin + UDP (R02018, EC 1.17.4.1). Catalysed by ribonucleoside-diphosphate reductase alpha chain: nrdE; ribonucleoside-diphosphate reductase beta chain: nrdB, nrdF.
Step 8: dUDP <=> dUTP. ATP + dUDP <=> ADP + dUTP (R02331, EC 2.7.4.6). Catalysed by nucleoside-diphosphate kinase: ndkA.

## Pyrimidine deoxyribonucleotide biosynthesis, UDP => dTTP (module M00938, complete in this genome)
Step 1: UDP <=> dUDP. Reaction R02018 (nrdE, nrdB, nrdF), as in step 7 of module M00053.
Step 2: dUDP <=> dUTP. Reaction R02331 (ndkA), as in step 8 of module M00053.
Step 3: dUTP => dUMP. dUTP + H2O <=> dUMP + Diphosphate (R02100, EC 3.6.1.23). Catalysed by dUTP diphosphatase: dut (BN44_60149).
Step 4: dUMP => dTMP. dUMP + 5,10-Methylenetetrahydrofolate <=> Dihydrofolate + dTMP (R02101, EC 2.1.1.45). Catalysed by thymidylate synthase: thyA (BN44_60224). Alternatively: 5,10-Methylenetetrahydrofolate + dUMP + NADPH + H+ <=> Tetrahydrofolate + dTMP + NADP+ (R06613, EC 2.1.1.148). Catalysed by thymidylate synthase (FAD): thyX (BN44_60214).
Step 5: dTMP => dTDP. ATP + dTMP <=> ADP + dTDP (R02094, EC 2.7.4.9). Catalysed by dTMP kinase: tmk (BN44_70031).
Step 6: dTDP <=> dTTP. ATP + dTDP <=> ADP + dTTP (R02093, EC 2.7.4.6). Catalysed by nucleoside-diphosphate kinase: ndkA.

## Guanine ribonucleotide biosynthesis, IMP => GDP,GTP (module M00050, complete in this genome)
Step 1: IMP => Xanthosine 5'-phosphate. IMP + NAD+ + H2O <=> Xanthosine 5'-phosphate + NADH + H+ (R01130, EC 1.1.1.205). Catalysed by IMP dehydrogenase: guaB (BN44_80069), guaB (BN44_80070).
Step 2: Xanthosine 5'-phosphate => GMP. ATP + Xanthosine 5'-phosphate + Ammonia <=> AMP + Diphosphate + GMP (R01230, EC 6.3.5.2). Catalysed by GMP synthase (glutamine-hydrolysing): guaA (BN44_80054). Alternatively: ATP + Xanthosine 5'-phosphate + L-Glutamine + H2O <=> AMP + Diphosphate + GMP + L-Glutamate (R01231, EC 6.3.5.2). Catalysed by GMP synthase (glutamine-hydrolysing): guaA.
Step 3: GMP <=> GDP. ATP + GMP <=> ADP + GDP (R00332, EC 2.7.4.8). Catalysed by guanylate kinase: gmk (BN44_11565).
Step 4: GDP <=> GTP. ATP + GDP <=> ADP + GTP (R00330, EC 2.7.4.6). Catalysed by nucleoside-diphosphate kinase: ndkA.

## Pyrimidine ribonucleotide biosynthesis, UMP => UDP/UTP,CDP/CTP (module M00052, complete in this genome)
Step 1: UMP <=> UDP. ATP + UMP <=> ADP + UDP (R00158, EC 2.7.4.22). Catalysed by uridylate kinase: pyrH (BN44_60356).
Step 2: UDP <=> UTP. ATP + UDP <=> ADP + UTP (R00156, EC 2.7.4.6). Catalysed by nucleoside-diphosphate kinase: ndkA.
Step 3: UTP => CTP. ATP + UTP + Ammonia <=> ADP + Orthophosphate + CTP (R00571, EC 6.3.4.2). Catalysed by CTP synthase: pyrG (BN44_20265). Alternatively: ATP + UTP + L-Glutamine + H2O <=> ADP + Orthophosphate + CTP + L-Glutamate (R00573, EC 6.3.4.2). Catalysed by CTP synthase: pyrG.
Step 4: CTP <=> CDP. ATP + CDP <=> ADP + CTP (R00570, EC 2.7.4.6). Catalysed by nucleoside-diphosphate kinase: ndkA.

## Adenine ribonucleotide biosynthesis, IMP => ADP,ATP (module M00049, complete in this genome)
Step 1: IMP => N6-(1,2-Dicarboxyethyl)-AMP. GTP + IMP + L-Aspartate <=> GDP + Orthophosphate + N6-(1,2-Dicarboxyethyl)-AMP (R01135, EC 6.3.4.4). Catalysed by adenylosuccinate synthase: purA (BN44_10398).
Step 2: N6-(1,2-Dicarboxyethyl)-AMP => AMP. N6-(1,2-Dicarboxyethyl)-AMP <=> Fumarate + AMP (R01083, EC 4.3.2.2). Catalysed by adenylosuccinate lyase: BN44_10849.
Step 3: AMP <=> ADP. ATP + AMP <=> 2 ADP (R00127, EC 2.7.4.3). Catalysed by adenylate kinase: adk (BN44_10811).
Step 4: ADP <=> ATP. ATP + NDP <=> ADP + Nucleoside triphosphate (R00331, EC 2.7.4.6). Catalysed by nucleoside-diphosphate kinase: ndkA.

## Further reactions
  Adenosine => Inosine. Adenosine + H2O <=> Inosine + Ammonia (R01560, EC 3.5.4.4). Catalysed by adenosine deaminase: add (BN44_70108); purine-nucleoside/S-methyl-5'-thioadenosine phosphorylase / adenosine deaminase: yfiH (BN44_50081).
  Inosine <=> Hypoxanthine. Inosine + Orthophosphate <=> Hypoxanthine + alpha-D-Ribose 1-phosphate (R01863, EC 2.4.2.1). Catalysed by purine-nucleoside phosphorylase: deoD (BN44_70099); purine-nucleoside/S-methyl-5'-thioadenosine phosphorylase / adenosine deaminase: yfiH.
  Guanosine <=> Guanine. Guanosine + Orthophosphate <=> Guanine + alpha-D-Ribose 1-phosphate (R02147, EC 2.4.2.1). Catalysed by purine-nucleoside phosphorylase: deoD; purine-nucleoside/S-methyl-5'-thioadenosine phosphorylase / adenosine deaminase: yfiH.
  Adenine <=> AMP. AMP + Diphosphate <=> Adenine + 5-Phospho-alpha-D-ribose 1-diphosphate (R00190, EC 2.4.2.7). Catalysed by adenine phosphoribosyltransferase: apt (BN44_60045).
  Hypoxanthine => IMP. IMP + Diphosphate <=> Hypoxanthine + 5-Phospho-alpha-D-ribose 1-diphosphate (R01132, EC 2.4.2.8). Catalysed by hypoxanthine phosphoribosyltransferase: hpt (BN44_120013).
  GMP => IMP. IMP + Ammonia + NADP+ <=> GMP + NADPH + H+ (R01134, EC 1.7.1.7). Catalysed by GMP reductase: guaB (BN44_40104).
  dGTP => Deoxyguanosine. dGTP + H2O <=> Deoxyguanosine + Triphosphate (R01856, EC 3.1.5.1). Catalysed by dGTPase: dgt (BN44_50310).
  Deoxyguanosine <=> Guanine. Deoxyguanosine + Orthophosphate <=> Guanine + 2-Deoxy-D-ribose 1-phosphate (R01969, EC 2.4.2.1). Catalysed by purine-nucleoside phosphorylase: deoD.
  Guanine => GMP. GMP + Diphosphate <=> Guanine + 5-Phospho-alpha-D-ribose 1-diphosphate (R01229, EC 2.4.2.8). Catalysed by hypoxanthine phosphoribosyltransferase: hpt.
  dGMP <=> dGDP. ATP + dGMP <=> ADP + dGDP (R02090, EC 2.7.4.8). Catalysed by guanylate kinase: gmk.
  Uracil => UMP. UMP + Diphosphate <=> Uracil + 5-Phospho-alpha-D-ribose 1-diphosphate (R00966, EC 2.4.2.9). Catalysed by uracil phosphoribosyltransferase: upp (BN44_70102); pyrimidine operon attenuation protein / uracil phosphoribosyltransferase: pyrR (BN44_11553).
  CMP <=> CDP. ATP + CMP <=> ADP + CDP (R00512, EC 2.7.4.25). Catalysed by CMP/dCMP kinase: cmk (BN44_20283).
  Cytidine => Uridine. Cytidine + H2O <=> Uridine + Ammonia (R01878, EC 3.5.4.5). Catalysed by cytidine deaminase: cdd (BN44_70110).
  dUMP => dUDP. ATP + dUMP <=> ADP + dUDP (R02098, EC 2.7.4.9). Catalysed by dTMP kinase: tmk.
  dCMP <=> dCDP. ATP + dCMP <=> ADP + dCDP (R01665, EC 2.7.4.25). Catalysed by CMP/dCMP kinase: cmk.
  Deoxycytidine => Deoxyuridine. Deoxycytidine + H2O <=> Deoxyuridine + Ammonia (R02485, EC 3.5.4.5). Catalysed by cytidine deaminase: cdd.
  dCTP => dUTP. dCTP + H2O <=> dUTP + Ammonia (R02325, EC 3.5.4.13). Catalysed by dCTP deaminase: dcd (BN44_10360).
  Thymidine <=> Thymine. Thymidine + Orthophosphate <=> Thymine + 2-Deoxy-D-ribose 1-phosphate (R01570, EC 2.4.2.4). Catalysed by thymidine phosphorylase: deoA (BN44_70109).
  dTTP => dTMP. dTTP + H2O <=> dTMP + Diphosphate (R11323, EC 3.6.1.9, 3.6.1.-). Catalysed by nucleoside triphosphate diphosphatase: BN44_11136; nucleoside triphosphate pyrophosphatase: BN44_70073.
  Inosine => Hypoxanthine. Inosine + H2O <=> Hypoxanthine + D-Ribose (R01770, EC 3.2.2.1). Catalysed by purine nucleosidase: iunH (BN44_80050).
  Adenosine <=> AMP. ATP + Adenosine <=> ADP + AMP (R00185, EC 2.7.1.20). Catalysed by adenosine kinase: adoK (BN44_50139).
  Adenosine => Adenine. Adenosine + H2O <=> Adenine + D-Ribose (R01245, EC 3.2.2.1). Catalysed by purine nucleosidase: iunH.
  Adenosine <=> Adenine. Adenosine + Orthophosphate <=> Adenine + alpha-D-Ribose 1-phosphate (R01561, EC 2.4.2.1). Catalysed by purine-nucleoside phosphorylase: deoD; purine-nucleoside/S-methyl-5'-thioadenosine phosphorylase / adenosine deaminase: yfiH.
  Xanthine => Xanthosine 5'-phosphate. Xanthosine 5'-phosphate + Diphosphate <=> Xanthine + 5-Phospho-alpha-D-ribose 1-diphosphate (R02142, EC 2.4.2.8). Catalysed by hypoxanthine phosphoribosyltransferase: hpt.
  Xanthosine => Xanthine. Xanthosine + H2O <=> Xanthine + D-Ribose (R02143, EC 3.2.2.1). Catalysed by purine nucleosidase: iunH.
  Xanthosine <=> Xanthine. Xanthosine + Orthophosphate <=> Xanthine + alpha-D-Ribose 1-phosphate (R02297, EC 2.4.2.1). Catalysed by purine-nucleoside phosphorylase: deoD.
  ATP => AMP. ATP + H2O <=> AMP + Diphosphate (R00087, EC 3.6.1.9). Catalysed by nucleoside triphosphate diphosphatase: BN44_11136.
  GTP => GMP. GTP + H2O <=> GMP + Diphosphate (R00426, EC 3.6.1.9). Catalysed by nucleoside triphosphate diphosphatase: BN44_11136.
  UTP => UMP. UTP + H2O <=> UMP + Diphosphate (R00662, EC 3.6.1.9, 3.6.1.-). Catalysed by nucleoside triphosphate diphosphatase: BN44_11136; nucleoside triphosphate pyrophosphatase: BN44_70073.
  CTP => CMP. CTP + H2O <=> CMP + Diphosphate (R00515, EC 3.6.1.9, 3.6.1.-). Catalysed by nucleoside triphosphate diphosphatase: BN44_11136; nucleoside triphosphate pyrophosphatase: BN44_70073.
  Guanosine => Guanine. Guanosine + H2O <=> Guanine + D-Ribose (R01677, EC 3.2.2.1). Catalysed by purine nucleosidase: iunH.
  XTP => Xanthosine 5'-phosphate. XTP + H2O <=> Xanthosine 5'-phosphate + Diphosphate (R02720, EC 3.6.1.66). Catalysed by XTP/dITP diphosphohydrolase: BN44_11507.
  dIDP <=> dITP. ATP + dIDP <=> ADP + dITP (R03530, EC 2.7.4.6). Catalysed by nucleoside-diphosphate kinase: ndkA.
  dITP => 2'-Deoxyinosine 5'-phosphate. dITP + H2O <=> 2'-Deoxyinosine 5'-phosphate + Diphosphate (R03531, EC 3.6.1.66). Catalysed by XTP/dITP diphosphohydrolase: BN44_11507.
  Deoxyinosine <=> Hypoxanthine. Deoxyinosine + Orthophosphate <=> Hypoxanthine + 2-Deoxy-D-ribose 1-phosphate (R02748, EC 2.4.2.1). Catalysed by purine-nucleoside phosphorylase: deoD.
  IDP <=> ITP. ATP + IDP <=> ADP + ITP (R00722, EC 2.7.4.6). Catalysed by nucleoside-diphosphate kinase: ndkA.
  dAMP <=> dADP. ATP + dAMP <=> ADP + dADP (R01547, EC 2.7.4.3). Catalysed by adenylate kinase: adk.
  Deoxyadenosine => Deoxyinosine. Deoxyadenosine + H2O <=> Deoxyinosine + Ammonia (R02556, EC 3.5.4.4). Catalysed by adenosine deaminase: add.
  Deoxyadenosine <=> Adenine. Deoxyadenosine + Orthophosphate <=> Adenine + 2-Deoxy-D-ribose 1-phosphate (R02557, EC 2.4.2.1). Catalysed by purine-nucleoside phosphorylase: deoD.

## Modules complete in this genome
  Adenine ribonucleotide biosynthesis, IMP => ADP,ATP (M00049)
  Guanine ribonucleotide biosynthesis, IMP => GDP,GTP (M00050)
  Pyrimidine ribonucleotide biosynthesis, UMP => UDP/UTP,CDP/CTP (M00052)
  Deoxyribonucleotide biosynthesis, ADP/GDP/CDP/UDP => dATP/dGTP/dCTP/dUTP (M00053)
  Pyrimidine deoxyribonucleotide biosynthesis, UDP => dTTP (M00938)
